Cardiolipin Biosynthesis CL(18:2(9Z,12Z)/18:0/22:5(7Z,10Z,13Z,16Z,19Z)/20:3(11Z,14Z,17Z)) (SMP0217360)

Organism: Homo sapiens
Category: Metabolite Pathway / Metabolic

Summary:
Cardiolipin (CL) is an important component of the inner mitochondrial membrane where it constitutes about 20% of the total lipid composition. It is essential for the optimal function of numerous enzymes that are involved in mitochondrial energy metabolism (Wikipedia). Cardiolipin biosynthesis occurs mainly in the mitochondria, but there also exists an alternative synthesis route for CDP-diacylglycerol that takes place in the endoplasmic reticulum. This second route may supplement this pathway. All membrane-localized enzymes are coloured dark green in the image. First, dihydroxyacetone phosphate (or glycerone phosphate) from glycolysis is used by the cytosolic enzyme glycerol-3-phosphate dehydrogenase [NAD(+)] to synthesize sn-glycerol 3-phosphate. Second, the mitochondrial outer membrane enzyme glycerol-3-phosphate acyltransferase esterifies an acyl-group to the sn-1 position of sn-glycerol 3-phosphate to form 1-acyl-sn-glycerol 3-phosphate (lysophosphatidic acid or LPA). Third, the enzyme 1-acyl-sn-glycerol-3-phosphate acyltransferase converts LPA into phosphatidic acid (PA or 1,2-diacyl-sn-glycerol 3-phosphate) by esterifying an acyl-group to the sn-2 position of the glycerol backbone. PA is then transferred to the inner mitochondrial membrane to continue cardiolipin synthesis. Fourth, magnesium-dependent phosphatidate cytidylyltransferase catalyzes the conversion of PA into CDP-diacylglycerol. Fifth, CDP-diacylglycerol--glycerol-3-phosphate 3-phosphatidyltransferase synthesizes phosphatidylglycerophosphate (PGP). Sixth, phosphatidylglycerophosphatase and protein-tyrosine phosphatase dephosphorylates PGP to form phosphatidylglycerol (PG). Last, cardiolipin synthase catalyzes the synthesis of cardiolipin by transferring a phosphatidyl group from a second CDP-diacylglycerol to PG. It requires a divalent metal cation cofactor.

References:
PMID 16678169, PMID 21173190, PMID 22409430, PMID 16460752, PMID 24549054, PMID 7772607, PMID 14702039, PMID 17974005